# Oxidative phosphorylation - Cupriavidus sp. DF5525
KEGG pathway cupd00190
Organism: Cupriavidus sp. DF5525 (Prokaryotes > Bacteria > Betaproteobacteria > Cupriavidus)
Derived from the reference map by orthology, which does not show that the pathway is active here.
Only part of this genome's gene assignments is listed here.
Class: Metabolism > Energy metabolism

[Reactions]
Ubiquinone + NADH + H+ => Ubiquinol + NAD+. Ubiquinone + NADH + H+ + 4 H+ <=> Ubiquinol + NAD+ + 4 H+ (R11945, EC 7.1.1.2). Catalysed by NADH-quinone oxidoreductase subunit H: nuoH (ABNX08_005010); NADH-quinone oxidoreductase subunit I: nuoI (ABNX08_005015); NADH-quinone oxidoreductase subunit L: nuoL (ABNX08_005030); NADH-quinone oxidoreductase subunit N: nuoN (ABNX08_005040).

[Other genes on the map]
ccoO (ABNX08_014045): cytochrome c oxidase cbb3-type subunit II [K00405]
ccoP (ABNX08_014035): cytochrome c oxidase cbb3-type subunit III [K00406]
ABNX08_019355: cytochrome bc complex cytochrome b subunit [K00412]
ppk1 (ABNX08_014570): polyphosphate kinase [K00937; EC 2.7.4.1]
ppk1 (ABNX08_021415): polyphosphate kinase [K00937; EC 2.7.4.1]
atpE (ABNX08_020615): F-type H+-transporting ATPase subunit c [K02110]
atpA (ABNX08_020600): F-type H+/Na+-transporting ATPase subunit alpha [K02111; EC 7.1.2.2, 7.2.2.1]
atpD (ABNX08_020590): F-type H+/Na+-transporting ATPase subunit beta [K02112; EC 7.1.2.2, 7.2.2.1]
atpG (ABNX08_020595): F-type H+-transporting ATPase subunit gamma [K02115]
cyoE (ABNX08_001630): heme o synthase [K02257; EC 2.5.1.141]
coxB (ABNX08_001580): cytochrome c oxidase subunit II [K02275; EC 7.1.1.9]
cyoB (ABNX08_005085): cytochrome o ubiquinol oxidase subunit I [K02298; EC 7.1.1.3]
cyoB (ABNX08_012575): cytochrome o ubiquinol oxidase subunit I [K02298; EC 7.1.1.3]
cyoB (ABNX08_026000): cytochrome o ubiquinol oxidase subunit I [K02298; EC 7.1.1.3]
ppk2 (ABNX08_004665): polyphosphate kinase [K22468; EC 2.7.4.34]
ppk2 (ABNX08_005770): polyphosphate kinase [K22468; EC 2.7.4.34]
ppk2 (ABNX08_006395): polyphosphate kinase [K22468; EC 2.7.4.34]

[Modules complete in this genome]
Cytochrome c oxidase, cbb3-type (M00156)
NADH:quinone oxidoreductase, prokaryotes (M00144)
Cytochrome bc1 complex respiratory unit (M00151)
Cytochrome c oxidase, prokaryotes (M00155)
F-type ATPase, prokaryotes and chloroplasts (M00157)
